Oligella urethralis UMB0345 21837 8 92 1 (ModelSEED/AGORA2_models): Purine and Pyrimidine Biosynthesis
Organism: Oligella urethralis
18 reactions and 22 genes.
The model file names no subsystems; reactions are grouped by the subsystem or pathway that their identifiers have in BiGG, VMH, KEGG or MetaCyc, so a group may be only a fragment of its pathway.

- L-aspartate + GTP + IMP → N6-(1,2-Dicarboxyethyl)-AMP + GDP + 2 H+ + phosphate in the cytoplasm. Adenylosuccinate Synthase (EC 6.3.4.4), encoded by CJ230_RS08250.
- N6-(1,2-Dicarboxyethyl)-AMP ⇌ AMP + Fumarate in the cytoplasm. adenylsuccinate lyase (EC 4.3.2.2), encoded by CJ230_RS07715.
- (S)-2-[5-Amino-1-(5-phospho-D-ribosyl)imidazole-4-carboxamido]succinate ⇌ 5-Amino-1-(5-Phospho-D-ribosyl)imidazole-4-carboxamide + Fumarate in the cytoplasm. adenylosuccinate lyase (EC 4.3.2.2), encoded by CJ230_RS07715.
- 10-Formyltetrahydrofolate + 5-Amino-1-(5-Phospho-D-ribosyl)imidazole-4-carboxamide ⇌ 5-Formamido-1-(5-phospho-D-ribosyl)imidazole-4-carboxamide + 5,6,7,8-Tetrahydrofolate in the cytoplasm. Phosphoribosylaminoimidazolecarboxamide Formyltransferase (EC 2.1.2.3), encoded by CJ230_RS06500 and CJ230_RS06500.
- H2O + IMP ⇌ 5-Formamido-1-(5-phospho-D-ribosyl)imidazole-4-carboxamide in the cytoplasm. IMP Cyclohydrolase (EC 2.1.2.3, 3.5.4.10), encoded by CJ230_RS06500 and CJ230_RS06500.
- L-aspartate + Carbamoyl phosphate → N-Carbamoyl-L-aspartate + H+ + phosphate in the cytoplasm. aspartate carbamoyltransferase (EC 2.1.3.2), encoded by CJ230_RS01350.
- (S)-dihydroorotate + H2O ⇌ N-Carbamoyl-L-aspartate + H+ in the cytoplasm. Dihydroorotase (EC 3.5.2.3), encoded by CJ230_RS03405 or CJ230_RS01355.
- ATP + L-glutamine + H2O + UTP → ADP + CTP + L-glutamate + 2 H+ + phosphate in the cytoplasm. CTP Synthase (Glutamine) (EC 6.3.4.2), encoded by CJ230_RS08875.
- (S)-dihydroorotate + Ubiquinone-8 → Orotate + Ubiquinol-8 in the cytoplasm. dihydoorotic acid dehydrogenase (quinone8) (EC 1.3.5.2), encoded by CJ230_RS01590.
- (S)-dihydroorotate + Menaquinone 8 → Menaquinol 8 + Orotate in the cytoplasm. dihydroorotic acid (menaquinone-8) (EC 1.3.5.2), encoded by CJ230_RS01590.
- dATP + GMP ⇌ dADP + GDP in the cytoplasm. guanylate kinase (GMPdATP) (EC 2.7.4.8), encoded by CJ230_RS08130.
- L-glutamine + H2O + 5-Phospho-alpha-D-ribose 1-diphosphate → L-glutamate + Diphosphate + 5-Phospho-beta-D-ribosylamine in the cytoplasm. Glutamine Phosphoribosyldiphosphate Amidotransferase (EC 2.4.2.14), encoded by CJ230_RS04695.
- H2O + IMP + NAD+ → H+ + NADH + Xanthosine 5-phosphate in the cytoplasm. IMP Dehydrogenase (EC 1.1.1.205), encoded by CJ230_RS11090.
- H+ + Orotidine 5-phosphate → CO2 + UMP in the cytoplasm. Orotidine-5-Phosphate Decarboxylase (EC 4.1.1.23), encoded by CJ230_RS06440.
- 5-amino-1-(5-phospho-D-ribosyl)imidazole-4-carboxylate + L-aspartate + ATP → (S)-2-[5-Amino-1-(5-phospho-D-ribosyl)imidazole-4-carboxamido]succinate + ADP + H+ + phosphate in the cytoplasm. phosphoribosylaminoimidazolesuccinocarboxamide synthase (EC 6.3.2.6), encoded by CJ230_RS07695.
- ATP + N2-Formyl-N1-(5-phospho-D-ribosyl)glycinamide + L-glutamine + H2O → ADP + 2-(Formamido)-N1-(5-phospho-D-ribosyl)acetamidine + L-glutamate + H+ + phosphate in the cytoplasm. Phosphoribosylformylglycinamidine Synthase (EC 6.3.5.3), encoded by unknown gene and CJ230_RS10055 and CJ230_RS10055.
- ATP + 2-(Formamido)-N1-(5-phospho-D-ribosyl)acetamidine → ADP + 5-amino-1-(5-phospho-D-ribosyl)imidazole + 2 H+ + phosphate in the cytoplasm. phosphoribosylaminoimidazole synthase (EC 6.3.3.1), encoded by CJ230_RS08020.
- alpha-D-Ribose 5-phosphate + uracil ⇌ H2O + Pseudouridine 5-phosphate in the cytoplasm. yUMP synthetase (EC 4.2.1.70), encoded by ((CJ230_RS06765 or CJ230_RS04315) and CJ230_RS08760) or (unknown gene and CJ230_RS09455 and CJ230_RS09590 and unknown gene and CJ230_RS08735 and CJ230_RS01875).